Folate Metabolism in Komagataella phaffii GS115
Subsystem of P. pastoris model iMT1026 v3 (27410/group-assignment-2021-group-8-malonic-acid-in-k-phaffii), a genome-scale metabolic model of Komagataella phaffii GS115. It holds 31 reactions and 19 genes.

1. Dihydroneopterin monophosphate dephosphorylase, EC 3.6.1, 3.6.1.-
   H2O + Dihydroneopterin monophosphate → Phosphate + Dihydroneopterin  (cytosol)
   Genes: PAS_chr4_0405

2. dihydrofolate reductase, mitochondrial, EC 1.5.1.3
   H+ + NADPH + 7,8-Dihydrofolate → NADP + Tetrahydrofolate  (mitochondria)
   Genes: PAS_chr1-4_0697

3. formate-tetrahydrofolate ligase, mitochondrial irreversible, EC 6.3.4.3
   ATP + Tetrahydrofolate + Formate → Phosphate + ADP + 10-Formyltetrahydrofolate  (mitochondria)
   Genes: PAS_chr1-4_0632

4. methenyltetrahydrifikate cyclohydrolase, mitochondrial, EC 3.5.4.9
   H2O + 5,10-Methenyltetrahydrofolate ⇌ H+ + 10-Formyltetrahydrofolate  (mitochondria)
   Genes: PAS_chr1-4_0632

5. GTP 8,9-hydrolase, EC 3.5.4.16
   H2O + H+ + GTP → Formamidopyrimidine nucleoside triphosphate  (cytosol)
   Genes: PAS_chr1-1_0062

6. formamidopyrimidine nucleoside triphosphate amidohydrolase, EC 3.5.4.16
   H2O + Formamidopyrimidine nucleoside triphosphate → 2 H+ + Formate + 2,5-Diaminopyrimidine nucleoside triphosphate  (cytosol)
   Genes: PAS_chr1-1_0062

7. 2,5-Diaminopyrimidine nucleoside triphosphate mutase, EC 3.5.4.16
   2,5-Diaminopyrimidine nucleoside triphosphate → 2,5-Diamino-6-(5'-triphosphoryl-3',4'-trihydroxy-2'-oxopentyl)-amino-4-oxopyrimidine  (cytosol)
   Genes: PAS_chr1-1_0062

8. 2-Amino-4-hydroxy-6-(erythro-1,2,3-trihydroxypropyl) dihydropteridine triphosphate hydrolase, EC 3.5.4.16
   2,5-Diamino-6-(5'-triphosphoryl-3',4'-trihydroxy-2'-oxopentyl)-amino-4-oxopyrimidine → H2O + 2-Amino-4-hydroxy-6-(erythro-1,2,3-trihydroxypropyl)dihydropteridine triphosphate  (cytosol)
   Genes: PAS_chr1-1_0062

9. alkaline phosphatase (Dihydroneopterin), EC 3.1.3.1
   3 H2O + 2-Amino-4-hydroxy-6-(erythro-1,2,3-trihydroxypropyl)dihydropteridine triphosphate → 2 H+ + 3 Phosphate + Dihydroneopterin  (cytosol)
   Genes: PAS_chr2-2_0084

10. formate-tetrahydrofolate ligase, EC 6.3.4.3
   ATP + Formate + Tetrahydrofolate → Phosphate + ADP + 10-Formyltetrahydrofolate  (cytosol)
   Genes: PAS_chr1-4_0632

11. N-Formyl-tyrosine synthase
   L-Tyrosine + 10-Formyltetrahydrofolate → H+ + Tetrahydrofolate + N-Formyl-L-tyrosine  (cytosol)

12. Tetrahydrofolate:L-glutamate gamma-ligase (ADP-forming), EC 6.3.2.17
   L-Glutamate + ATP + Tetrahydrofolate ⇌ H+ + Phosphate + ADP + Tetrahydrofolyl-[Glu](2)  (cytosol)
   Genes: PAS_chr1-4_0009 or PAS_chr4_0196

13. methenyltetrahydrofolate cyclohydrolase, EC 3.5.4.9
   H2O + 5,10-Methenyltetrahydrofolate ⇌ H+ + 10-Formyltetrahydrofolate  (cytosol)
   Genes: PAS_chr1-4_0632

14. folate reductase, EC 1.5.1.3
   NADP + 7,8-Dihydrofolate ⇌ H+ + NADPH + Folate  (mitochondria)
   Genes: PAS_chr1-4_0697

15. 5,6,7,8-Tetrahydrofolate:NADP+ oxidoreductase, EC 1.5.1.3
   2 H+ + 2 NADPH + Folate → 2 NADP + Tetrahydrofolate  (mitochondria)
   Genes: PAS_chr1-4_0697

16. 4-amino-4-deoxychorismate synthase, EC 2.6.1.85
   L-Glutamine + chorismate → L-Glutamate + 4-amino-4-deoxychorismate  (cytosol)
   Genes: PAS_chr2-2_0075

17. 4-aminobenzoate synthase, EC 4.1.3.38
   4-amino-4-deoxychorismate → H+ + Pyruvate + 4-Aminobenzoate  (cytosol)
   Genes: PAS_chr4_0940

18. dihydropteroate synthase, EC 2.5.1.15
   2-Amino-4-hydroxy-6-hydroxymethyl-7,8-dihydropteridine + 4-Aminobenzoate → H2O + Dihydropteroate  (cytosol)
   Genes: PAS_chr2-2_0302

19. dihydrofolate synthase, EC 6.3.2.12
   L-Glutamate + ATP + Dihydropteroate → H+ + Phosphate + ADP + 7,8-Dihydrofolate  (cytosol)
   Genes: PAS_chr1-4_0009 or PAS_chr4_0196

20. dihydrofolate reductase (irreversible), EC 1.5.1.3
   H+ + NADPH + 7,8-Dihydrofolate → NADP + Tetrahydrofolate  (cytosol)
   Genes: PAS_chr1-4_0697

21. dihydropteroate synthase, EC 2.5.1.15
   4-Aminobenzoate + 2-Amino-4-hydroxy-6-hydroxymethyl-7,8-dihydropteridine diphosphate → Diphosphate + Dihydropteroate  (cytosol)
   Genes: PAS_chr2-2_0302

22. dihydroneopterin aldolase, EC 4.1.2.25
   Dihydroneopterin → 2-Amino-4-hydroxy-6-hydroxymethyl-7,8-dihydropteridine + Glycolaldehyde  (mitochondria)
   Genes: PAS_chr2-2_0302

23. dihydropteroate synthase, mitochondrial, EC 2.5.1.15
   2-Amino-4-hydroxy-6-hydroxymethyl-7,8-dihydropteridine + 4-Aminobenzoate → H2O + Dihydropteroate  (mitochondria)
   Genes: PAS_chr2-2_0302

24. 2-amino-4-hydroxy-6-hydroxymethyldihydropteridine diphosphokinase, mitochondrial, EC 2.7.6.3
   ATP + 2-Amino-4-hydroxy-6-hydroxymethyl-7,8-dihydropteridine → H+ + AMP + 2-Amino-4-hydroxy-6-hydroxymethyl-7,8-dihydropteridine diphosphate  (mitochondria)
   Genes: PAS_chr2-2_0302

25. dihydropteroate synthase, mitochondrial, EC 2.5.1.15
   2-Amino-4-hydroxy-6-hydroxymethyl-7,8-dihydropteridine diphosphate + 4-Aminobenzoate → Diphosphate + Dihydropteroate  (mitochondria)
   Genes: PAS_chr2-2_0302

26. 5-formethyltetrahydrofolate cyclo-ligase, EC 6.3.3.2
   ATP + 5-Formyltetrahydrofolate → Phosphate + ADP + 5,10-Methenyltetrahydrofolate  (cytosol)
   Genes: PAS_chr4_0247

27. methylenetetrahydrofolate dehydrogenase (NADP), EC 1.5.1.15
   NADP + 5,10-Methylenetetrahydrofolate ⇌ NADPH + 5,10-Methenyltetrahydrofolate  (cytosol)
   Genes: PAS_chr1-3_0220

28. methylenetetrahydrofolate dehydrogenase (NAD), EC 1.5.1.15
   NAD+ + 5,10-Methylenetetrahydrofolate → NADH + 5,10-Methenyltetrahydrofolate  (cytosol)
   Genes: PAS_chr1-3_0220

29. methylenetetrahydrofolate dehydrogenase (NADP), mitochondrial, EC 1.5.1.15
   NADP + 5,10-Methylenetetrahydrofolate ⇌ NADPH + 5,10-Methenyltetrahydrofolate  (mitochondria)
   Genes: PAS_chr1-4_0632

30. tetrahydrofolate aminomethyltransferase, mitochondrial, EC 2.1.2.10
   H2O + 5,10-Methenyltetrahydrofolate → H+ + 5-Formyltetrahydrofolate  (mitochondria)
   Genes: PAS_FragB_0053 or PAS_chr2-2_0492 or PAS_FragB_0009 or (PAS_chr1-4_0593 and PAS_chr2-2_0294)

31. 5,10-methylenetetrahydrofolatereductase (NADPH), EC 1.5.1.20
   H+ + NADPH + 5,10-Methylenetetrahydrofolate → NADP + 5-Methyltetrahydrofolate  (cytosol)
   Genes: PAS_chr2-2_0145 or PAS_chr2-2_0182